Transport, Inner Membrane in Bacillus sp. X1(2014)
Subsystem of KBase model GCF_000747345.1, a genome-scale metabolic model of Bacillus sp. X1(2014). It holds 41 reactions and 57 genes.
The model file names no subsystems; reactions are grouped by the subsystem or pathway that their identifiers have in BiGG, VMH, KEGG or MetaCyc, so a group may be only a fragment of its pathway.

- H2O [cytosol] + ATP [cytosol] + Galactose [extracellular space] -> ADP [cytosol] + Phosphate [cytosol] + H+ [cytosol] + Galactose [cytosol]. D-galactose transport via ABC system, encoded by HW35_RS11505 and HW35_RS11500 and HW35_RS11495.
- H2O [cytosol] + ATP [cytosol] + Cbl [extracellular space] -> ADP [cytosol] + Phosphate [cytosol] + H+ [cytosol] + Cbl [cytosol]. Cob(1)alamin transport via ABC system (EC 3.6.3.33), encoded by HW35_RS00080 and HW35_RS00075 and HW35_RS00070.
- Phosphoenolpyruvate [cytosol] + GLUM [extracellular space] <-> Pyruvate [cytosol] + D-Glucosamine phosphate [cytosol]. D-glucosamine transport via PEP:Pyr PTS, encoded by HW35_RS15000.
- Phosphoenolpyruvate [cytosol] + D-Fructose [extracellular space] <-> Pyruvate [cytosol] + D-fructose-1-phosphate [cytosol]. D-fructose transport via PEP:Pyr PTS, encoded by HW35_RS02425 and HW35_RS15000.
- Phosphoenolpyruvate [cytosol] + D-Mannitol [extracellular space] <-> Pyruvate [cytosol] + D-mannitol-1-phosphate [cytosol]. mannitol transport via PEP:Pyr PTS, encoded by HW35_RS10685 and HW35_RS10695 and HW35_RS15000.
- Phosphoenolpyruvate [cytosol] + Maltose [extracellular space] <-> Pyruvate [cytosol] + maltose-6-phosphate [cytosol]. maltose transport via PEP:Pyr PTS, encoded by HW35_RS15000.
- Phosphoenolpyruvate [cytosol] + Sucrose [extracellular space] <-> Pyruvate [cytosol] + 6-Phosphosucrose [cytosol]. sucrose transport via PEP:Pyr PTS, encoded by HW35_RS15000.
- Phosphoenolpyruvate [cytosol] + Dulcose [extracellular space] <-> Pyruvate [cytosol] + Galactitol 1-phosphate [cytosol]. Galactitol transport via PEP:Pyr PTS, encoded by HW35_RS12575 and HW35_RS12565 and HW35_RS15000 and HW35_RS12570.
- Phosphoenolpyruvate [cytosol] + N-Acetyl-D-glucosamine [extracellular space] <-> Pyruvate [cytosol] + N-Acetyl-D-glucosamine 6-phosphate [cytosol]. N-Acetyl-D-glucosamine transport via PEP:Pyr PTS, encoded by HW35_RS15000 and HW35_RS11380 and HW35_RS13885.
- Phosphoenolpyruvate [cytosol] + Ursin [extracellular space] <-> Pyruvate [cytosol] + Arbutin-6P [cytosol]. arbutin transport via PEP:Pyr PTS, encoded by HW35_RS15000.
- Phosphoenolpyruvate [cytosol] + Sorbitol [extracellular space] <-> Pyruvate [cytosol] + Sorbitol 6-phosphate [cytosol]. D-sorbitol transport via PEP:Pyr PTS, encoded by HW35_RS15000.
- Phosphoenolpyruvate [cytosol] + D-Mannose [extracellular space] <-> Pyruvate [cytosol] + D-mannose-6-phosphate [cytosol]. D-mannose transport via PEP:Pyr PTS, encoded by HW35_RS08220 and HW35_RS15000.
- D-Glucose [extracellular space] + Phosphoenolpyruvate [cytosol] <-> Pyruvate [cytosol] + D-glucose-6-phosphate [cytosol]. D-glucose transport via PEP:Pyr PTS, encoded by (HW35_RS11375 and HW35_RS11070) or (HW35_RS15000 and HW35_RS11375 and HW35_RS11070).
- Phosphoenolpyruvate [cytosol] + TRHL [extracellular space] <-> Pyruvate [cytosol] + Trehalose 6-phosphate [cytosol]. trehalose transport via PEP:Pyr PTS, encoded by HW35_RS15000 and HW35_RS00810.
- L-Glutamate [extracellular space] + Na+ [extracellular space] <-> L-Glutamate [cytosol] + Na+ [cytosol]. Na+/glutamate symport, encoded by HW35_RS07710.
- H2O [cytosol] + ATP [cytosol] + L-Leucine [extracellular space] -> ADP [cytosol] + Phosphate [cytosol] + H+ [cytosol] + L-Leucine [cytosol]. nonpolar-amino-acid-transporting ATPase (EC 3.6.3.22), encoded by HW35_RS08995 or HW35_RS09015 or HW35_RS09005 or HW35_RS09000 or HW35_RS09010.
- H+ [extracellular space] + GLCN [extracellular space] <-> H+ [cytosol] + GLCN [cytosol]. D-gluconate transport via proton symport, reversible, encoded by HW35_RS09105.
- L-Arginine [extracellular space] + Ornithine [cytosol] <-> L-Arginine [cytosol] + Ornithine [extracellular space]. arginine/ornithine antiporter, encoded by HW35_RS05975 and HW35_RS07965 and HW35_RS05985 and HW35_RS06865 and HW35_RS04100 and HW35_RS07295.
- H2O [cytosol] + ATP [cytosol] + L-Methionine [extracellular space] -> ADP [cytosol] + Phosphate [cytosol] + L-Methionine [cytosol] + H+ [cytosol]. nonpolar-amino-acid-transporting ATPase (EC 3.6.3.22), encoded by HW35_RS06715 and HW35_RS06710.
- H2O [cytosol] + ATP [cytosol] + ethanesulfonate [extracellular space] -> ADP [cytosol] + Phosphate [cytosol] + H+ [cytosol] + ethanesulfonate [cytosol]. ethanesulfonate transport via ABC system, encoded by HW35_RS01265 and HW35_RS01280 and HW35_RS01270.
- H2O [cytosol] + ATP [cytosol] + Taurine [extracellular space] -> ADP [cytosol] + Phosphate [cytosol] + H+ [cytosol] + Taurine [cytosol]. ATP phosphohydrolase (taurine-importing) (EC 3.6.3.36, 3.A.1.17.-), encoded by HW35_RS01265 and HW35_RS01280 and HW35_RS01270.
- PAN [extracellular space] + Na+ [extracellular space] <-> PAN [cytosol] + Na+ [cytosol]. Pantothenate sodium symporter, encoded by HW35_RS11995.
- H+ [extracellular space] + Xylose [extracellular space] <-> H+ [cytosol] + Xylose [cytosol]. D-xylose transport in via proton symport, encoded by HW35_RS11025.
- H2O [cytosol] + ATP [cytosol] + D-Methionine [extracellular space] -> ADP [cytosol] + Phosphate [cytosol] + H+ [cytosol] + D-Methionine [cytosol]. D-methionine transport via ABC system (EC 7.4.2.j), encoded by HW35_RS06715 and HW35_RS06710.
- H2O [cytosol] + ATP [cytosol] + L-Arabinose [extracellular space] -> ADP [cytosol] + Phosphate [cytosol] + H+ [cytosol] + L-Arabinose [cytosol]. L-arabinose transport via ABC system, encoded by (HW35_RS12475 and HW35_RS12465 and HW35_RS12470) or HW35_RS14070.
- H2O [cytosol] + ATP [cytosol] + Maltose [extracellular space] -> ADP [cytosol] + Phosphate [cytosol] + H+ [cytosol] + Maltose [cytosol]. Maltose-ABC transport (EC 3.6.3.18, 3.6.3.19, 3.A.1.1.-), encoded by (HW35_RS12475 and HW35_RS12465 and HW35_RS12470) or HW35_RS14070.
- H+ [extracellular space] + Acetoacetate [extracellular space] <-> H+ [cytosol] + Acetoacetate [cytosol]. acetoacetate transport via proton symport, encoded by HW35_RS01315.
- H+ [extracellular space] + Butyrate [extracellular space] <-> H+ [cytosol] + Butyrate [cytosol]. Butyrate transport via proton symport, reversible, encoded by HW35_RS01315.
- H2O [cytosol] + ATP [cytosol] + Isethionate [extracellular space] -> ADP [cytosol] + Phosphate [cytosol] + H+ [cytosol] + Isethionate [cytosol]. Isethionate transport via ABC system, encoded by HW35_RS01265 and HW35_RS01280 and HW35_RS01270.
- H2O [cytosol] + ATP [cytosol] + butanesulfonate [extracellular space] -> ADP [cytosol] + Phosphate [cytosol] + H+ [cytosol] + butanesulfonate [cytosol]. butanesulfonate transport via ABC system, encoded by HW35_RS01265 and HW35_RS01280 and HW35_RS01270.
- H2O [cytosol] + ATP [cytosol] + BET [extracellular space] -> ADP [cytosol] + Phosphate [cytosol] + H+ [cytosol] + BET [cytosol]. Glycine betaine transport via ABC system (EC 3.A.1.12.-), encoded by HW35_RS02200 or HW35_RS02205.
- H2O [cytosol] + ATP [cytosol] + L-Proline [extracellular space] -> ADP [cytosol] + Phosphate [cytosol] + H+ [cytosol] + L-Proline [cytosol]. nonpolar-amino-acid-transporting ATPase (EC 3.6.3.22), encoded by HW35_RS02200 or HW35_RS02205.
- H2O [cytosol] + ATP [cytosol] + D-Ribose [extracellular space] -> ADP [cytosol] + Phosphate [cytosol] + H+ [cytosol] + D-Ribose [cytosol]. monosaccharide-transporting ATPase (EC 3.6.3.17), encoded by HW35_RS12730 and HW35_RS04600 and HW35_RS12735 and HW35_RS04595 and HW35_RS04590 and HW35_RS04585.
- H2O [cytosol] + ATP [cytosol] + Sulfoacetate [extracellular space] -> ADP [cytosol] + Phosphate [cytosol] + H+ [cytosol] + Sulfoacetate [cytosol]. sulfoacetate transport via ABC system, encoded by HW35_RS01265 and HW35_RS01280 and HW35_RS01270.
- H2O [cytosol] + ATP [cytosol] + L-Isoleucine [extracellular space] -> ADP [cytosol] + Phosphate [cytosol] + H+ [cytosol] + L-Isoleucine [cytosol]. nonpolar-amino-acid-transporting ATPase (EC 3.6.3.22), encoded by HW35_RS08995 or HW35_RS09015 or HW35_RS09005 or HW35_RS09000 or HW35_RS09010.
- H2O [cytosol] + ATP [cytosol] + methanesulfonate [extracellular space] -> ADP [cytosol] + Phosphate [cytosol] + H+ [cytosol] + methanesulfonate [cytosol]. methanesulfonate transport via ABC system, encoded by HW35_RS01265 and HW35_RS01280 and HW35_RS01270.
- H2O [cytosol] + ATP [cytosol] + L-Glutamine [extracellular space] -> ADP [cytosol] + Phosphate [cytosol] + L-Glutamine [cytosol] + H+ [cytosol]. ATP phosphohydrolase (polar-amino-acid-importing) (EC 3.6.3.21, 7.4.2.1), encoded by HW35_RS11770 and HW35_RS11780 and HW35_RS11775 and HW35_RS11765.
- H2O [cytosol] + ATP [cytosol] + L-Valine [extracellular space] -> ADP [cytosol] + Phosphate [cytosol] + H+ [cytosol] + L-Valine [cytosol]. nonpolar-amino-acid-transporting ATPase (EC 3.6.3.22), encoded by HW35_RS08995 or HW35_RS09015 or HW35_RS09005 or HW35_RS09000 or HW35_RS09010.
- H2O [cytosol] + ATP [cytosol] + Thiamin [extracellular space] -> ADP [cytosol] + Phosphate [cytosol] + H+ [cytosol] + Thiamin [cytosol]. thiamine transport via ABC system (EC 7.6.2.p), encoded by HW35_RS09165.
- H2O [cytosol] + ATP [cytosol] + D-Glucose [extracellular space] -> ADP [cytosol] + Phosphate [cytosol] + D-Glucose [cytosol] + H+ [cytosol]. D-Glucose-ABC transport (EC 7.5.2.-), encoded by (HW35_RS12475 and HW35_RS12465 and HW35_RS12470) or HW35_RS14070.
- Mn2+ [extracellular space] + H+ [extracellular space] -> Mn2+ [cytosol] + H+ [cytosol]. manganese transport in via proton symport (EC 2.A.55.-.-), no gene assigned.

Genes: HW35_RS11505, HW35_RS11500, HW35_RS11495, HW35_RS00080, HW35_RS00075, HW35_RS00070, HW35_RS15000, HW35_RS02425, HW35_RS07710, HW35_RS08995, HW35_RS09015, HW35_RS09005, HW35_RS09000, HW35_RS09010, HW35_RS10685, HW35_RS10695, HW35_RS09105, HW35_RS05975, HW35_RS07965, HW35_RS05985, HW35_RS06865, HW35_RS04100, HW35_RS07295, HW35_RS06715, HW35_RS06710, HW35_RS01265, HW35_RS01280, HW35_RS01270, HW35_RS12575, HW35_RS12565, HW35_RS12570, HW35_RS11995, HW35_RS11025, HW35_RS11380, HW35_RS13885, HW35_RS12475, HW35_RS12465, HW35_RS12470, HW35_RS14070, HW35_RS08220, HW35_RS01315, HW35_RS02200, HW35_RS02205, HW35_RS11375, HW35_RS11070, HW35_RS00810, HW35_RS12730, HW35_RS04600, HW35_RS12735, HW35_RS04595, HW35_RS04590, HW35_RS04585, HW35_RS11770, HW35_RS11780, HW35_RS11775, HW35_RS11765, HW35_RS09165